One subsystem of 1768.0 (lanl/friendlyNets), a genome-scale metabolic model of Mycobacterium kansasii: 3 reactions.
The model file names no subsystems; reactions are grouped by the subsystem or pathway that their identifiers have in BiGG, VMH, KEGG or MetaCyc, so a group may be only a fragment of its pathway.

1. GTP cyclohydrolase IV, EC 3.5.4.39
   H2O + GTP → PPi + Formate + 2 H+ + (4R)-4-[(S)-(2-amino-4-oxo-3,4,7,8-tetrahydropteridin-6-yl)(hydroxy)methyl]-1,3,2-dioxaphospholan-2-olate 2-oxide  (cytosol)

2. 7,8-dihydroneopterin 2',3'-cyclic phosphate 2'-phosphodiesterase
   (4R)-4-[(S)-(2-amino-4-oxo-3,4,7,8-tetrahydropteridin-6-yl)(hydroxy)methyl]-1,3,2-dioxaphospholan-2-olate 2-oxide + H2O → (1S,2R)-1-(2-amino-4-oxo-3,4,7,8-tetrahydropteridin-6-yl)-1,3-dihydroxypropan-2-yl phosphate + H+  (cytosol)

3. RXN-12358, EC 3.6.1.-
   H2O + (1S,2R)-1-(2-amino-4-oxo-3,4,7,8-tetrahydropteridin-6-yl)-1,3-dihydroxypropan-2-yl phosphate → Phosphate + Dihydroneopterin  (cytosol)

Subsystem: 6-hydroxymethyl-dihydropterin diphosphate biosynthesis II (Methanocaldococcus)